One subsystem of mmc11 (pvilaca/metabolicmodels), a genome-scale metabolic model of an organism or community that the file does not name: 5 reactions and 7 genes.

- D-Fructose 1,6-bisphosphate ⇌ D-Glyceraldehyde-3-phosphate + Dihydroxyacetone phosphate in the cytoplasm. fba (EC 4.1.2.13), encoded by xccb100_0991.
- D-Glyceraldehyde-3-phosphate + p + Nicotinamide adenine dinucleotide-oxidized ⇌ 3-Phospho-D-glyceroyl-phosphate + Nicotinamide adenine dinucleotide-reduced + H in the cytoplasm. gapA (EC 1.2.1.12), encoded by xccb100_0984.
- 3-Phospho-D-glyceroyl-phosphate + ADP ⇌ 3-Phospho-D-glycerate + ATP in the cytoplasm. pgk (EC 2.7.2.3), encoded by xccb100_0988.
- 3-Phospho-D-glycerate ⇌ D-Glycerate 2-phosphate in the cytoplasm. gpm (EC 5.4.2.1), encoded by (xccb100_1452) or (xccb100_3609).
- D-Glycerate 2-phosphate [cytoplasm] ⇌ Phosphoenolpyruvate [cytoplasm] + H2O [extra_organism]. eno (EC 4.2.1.11), encoded by (xccb100_2559) or (xccb100_4271).

Genes: xccb100_0984, xccb100_0988, xccb100_2559, xccb100_4271, xccb100_1452, xccb100_3609, xccb100_0991

Subsystem: Glycolysis/Gluconeogenesis